Toluene degradation in Salmonella gallinarum (strain 287/91 / NCTC 13346)
Subsystem of Path2Models BMID000000140670, a genome-scale metabolic model of Salmonella gallinarum (strain 287/91 / NCTC 13346). It holds 3 reactions and 2 genes.
The model assigns no subsystems; reactions are grouped by the KEGG pathway of their KEGG reaction, so a group may be only a fragment of its pathway. Arrows are two-way because the pipeline did not curate directions.

- H2O + 3-Chloro-2-methyldienelactone <=> H(+) + 3-chloro-2-methyl-maleylacetate in the intracellular. dienelactone hydrolase (EC 3.1.1.45), encoded by SG3484. KEGG R09220.
- H2O + 2-chloro-5-methyl-dienelactone <=> H(+) + 2-chloro-5-methyl-maleylacetate in the intracellular. dienelactone hydrolase (EC 3.1.1.-, 3.1.1.45), encoded by SG3484. KEGG R09222.
- H2O + 3-phenylphenol + NADP(+) <=> H(+) + dioxygen + NADPH + toluene in the intracellular. Toluene,NADPH:oxogen oxidoreductase (3-hydroxylating) (EC 1.14.13.-), encoded by SG0728. KEGG R03562.

Genes: SG3484, SG0728